Terpenoid backbone biosynthesis in Homo sapiens
Subsystem of blankName (saracardoso/Metabolic_Models), a genome-scale metabolic model of Homo sapiens. It holds 10 reactions and 8 genes.

1. MAR01573, EC 2.3.3.10
   acetoacetyl-CoA + acetyl-CoA + H2O => CoA + H+ + HMG-CoA  (mitochondria)
   Genes: HMGCS2
   Evidence: PMID 11479731, 11087424, 11108725, 1358203, 7893153 Closed in the default model.

2. MAR06901, EC 2.5.1.91
   farnesyl-PP + 7 isopentenyl-pPP => all-trans-decaprenyl-diphosphate + 7 PPi  (cytosol)
   Genes: PDSS1 or PDSS2

3. MAR06903, EC 2.5.1.39
   4-hydroxybenzoate + all-trans-decaprenyl-diphosphate => 3-decaprenyl-4-hydroxybenzoate + PPi  (mitochondria)
   Genes: COQ2

4. MAR06904, EC 1.14.13.-
   3-decaprenyl-4-hydroxybenzoate + H+ + NADPH + O2 => 3,4-dihydroxy-5-all-trans-decaprenylbenzoate + H2O + NADP+  (mitochondria)
   Genes: COQ6

5. MAR06905, EC 2.1.1.114
   3,4-dihydroxy-5-all-trans-decaprenylbenzoate + SAM => 3-methoxy-4-hydroxy-5-all-trans-decaprenylbenzoate + H+ + SAH  (mitochondria)
   Genes: COQ3

6. MAR06906, EC 4.1.1.-
   3-methoxy-4-hydroxy-5-all-trans-decaprenylbenzoate + H+ => 2-methoxy-6-(all-trans-decaprenyl)phenol + CO2  (mitochondria)

7. MAR06907, EC 1.14.13.-
   2-methoxy-6-(all-trans-decaprenyl)phenol + H+ + NADPH + O2 => 2-methoxy-6-all trans-decaprenyl-2-methoxy-1,4-benzoquinol + H2O + NADP+  (mitochondria)
   Genes: COQ6

8. MAR06908, EC 2.1.1.201
   2-methoxy-6-all trans-decaprenyl-2-methoxy-1,4-benzoquinol + SAM => 6-methoxy-3-methyl-2-all-trans-decaprenyl-1,4-benzoquinol + H+ + SAH  (mitochondria)
   Genes: COQ5

9. MAR06909, EC 1.14.-.-
   6-methoxy-3-methyl-2-all-trans-decaprenyl-1,4-benzoquinol + H+ + NADPH + O2 => 3-demethylubiquinol-10 + H2O + NADP+  (mitochondria)
   Genes: COQ7

10. MAR06910, EC 2.1.1.64
   3-demethylubiquinol-10 + SAM => H+ + SAH + ubiquinol  (mitochondria)
   Genes: COQ3